Pathway: Biosynthesis of secondary metabolites - Bacillus thuringiensis serovar kurstaki YBT-1520 (part 2 of 2)
KEGG pathway bthr01110
Organism: Bacillus thuringiensis serovar kurstaki YBT-1520 (Prokaryotes > Bacteria > Bacilli > Bacillus)
Derived from the reference map by orthology, which does not show that the pathway is active here.
Only part of this genome's gene assignments is listed here.

## Further reactions
- Malonyl-CoA <=> Dodecanoyl-[acyl-carrier protein]. Malonyl-CoA + Acetyl-CoA <=> Dodecanoyl-[acyl-carrier protein] (R11671). Catalysed by 3-oxoacyl-[acyl-carrier protein] reductase: fabG (YBT1520_20115), fabG (YBT1520_20460).
- L-Aspartate <=> Oxaloacetate. L-Aspartate + 2-Oxoglutarate <=> Oxaloacetate + L-Glutamate (R00355, EC 2.6.1.1). Catalysed by aspartate aminotransferase: YBT1520_08855.
- Oxaloacetate <=> Phosphoenolpyruvate. ATP + Oxaloacetate <=> ADP + Phosphoenolpyruvate + CO2 (R00341, EC 4.1.1.49). Catalysed by phosphoenolpyruvate carboxykinase (ATP): YBT1520_25160.
- Pyruvate <=> Phosphoenolpyruvate. ATP + Pyruvate <=> ADP + Phosphoenolpyruvate (R00200, EC 2.7.1.40). Catalysed by pyruvate kinase: YBT1520_17650, YBT1520_24290.
- Pyruvate <=> Acetyl-CoA. Pyruvate + CoA + NAD+ <=> Acetyl-CoA + CO2 + NADH + H+ (R00209, EC 1.2.1.104). Catalysed by pyruvate dehydrogenase E1 component subunit alpha: YBT1520_21095; pyruvate dehydrogenase E1 component subunit beta: YBT1520_21090; dihydrolipoyl dehydrogenase: acoL, YBT1520_21080, YBT1520_22140; pyruvate dehydrogenase E2 component (dihydrolipoyllysine-residue acetyltransferase): YBT1520_15875, YBT1520_21085.
- Pyruvate <=> Acetyl-CoA. 2 Reduced ferredoxin + Acetyl-CoA + CO2 + 2 H+ <=> 2 Oxidized ferredoxin + Pyruvate + CoA (R01196, EC 1.2.7.11). Catalysed by 2-oxoglutarate/2-oxoacid ferredoxin oxidoreductase subunit alpha: YBT1520_20060; 2-oxoglutarate/2-oxoacid ferredoxin oxidoreductase subunit beta: YBT1520_20055.
- L-Tyrosine <=> 3-(4-Hydroxyphenyl)pyruvate. L-Tyrosine + H2O + Oxygen <=> 3-(4-Hydroxyphenyl)pyruvate + Ammonia + Hydrogen peroxide (R00729, EC 1.4.3.2). Catalysed by L-amino-acid oxidase: YBT1520_10410.
- L-Tyrosine <=> 3-(4-Hydroxyphenyl)pyruvate. L-Tyrosine + 2-Oxoglutarate <=> 3-(4-Hydroxyphenyl)pyruvate + L-Glutamate (R00734, EC 2.6.1.1). Catalysed by aspartate aminotransferase: YBT1520_08855.
- Dimethylallyl diphosphate <=> 1-Hydroxy-2-methyl-2-butenyl 4-diphosphate. Dimethylallyl diphosphate + 2 Oxidized ferredoxin + H2O <=> 1-Hydroxy-2-methyl-2-butenyl 4-diphosphate + 2 Reduced ferredoxin + 2 H+ (R08210, EC 1.17.7.4). Catalysed by 4-hydroxy-3-methylbut-2-en-1-yl diphosphate reductase: ispH.
- Menaquinone <=> Menaquinol. Menaquinone + H+ + NADH <=> Menaquinol + NAD+ (R02964, EC 1.6.5.2). Catalysed by NAD(P)H dehydrogenase (quinone): YBT1520_17555, YBT1520_26390.
- 2,3-Dihydroxybenzoate <=> Enterochelin. 6 ATP + 3 2,3-Dihydroxybenzoate + 3 L-Serine <=> Enterochelin + 6 AMP + 6 Diphosphate (R07644, EC 6.3.2.14). Catalysed by 2,3-dihydroxybenzoate---[aryl-carrier protein] ligase: YBT1520_12695.
- Phylloquinol <=> Phylloquinone. Phylloquinone + NADH + H+ <=> Phylloquinol + NAD+ (R03816, EC 1.6.5.2). Catalysed by NAD(P)H dehydrogenase (quinone): YBT1520_17555, YBT1520_26390.
- L-Valine <=> 3-Methyl-2-oxobutanoic acid. L-Valine + H2O + NAD+ <=> 3-Methyl-2-oxobutanoic acid + Ammonia + NADH + H+ (R01434, EC 1.4.1.9). Catalysed by leucine dehydrogenase: YBT1520_22150.
- L-Isoleucine <=> (S)-3-Methyl-2-oxopentanoic acid. L-Isoleucine + NAD+ + H2O <=> (S)-3-Methyl-2-oxopentanoic acid + Ammonia + NADH + H+ (R02196, EC 1.4.1.9). Catalysed by leucine dehydrogenase: YBT1520_22150.
- 2-Oxoglutarate <=> Succinyl-CoA. 2 Reduced ferredoxin + Succinyl-CoA + CO2 + 2 H+ <=> 2 Oxidized ferredoxin + 2-Oxoglutarate + CoA (R01197, EC 1.2.7.11, 1.2.7.3). Catalysed by 2-oxoglutarate/2-oxoacid ferredoxin oxidoreductase subunit alpha: YBT1520_20060; 2-oxoglutarate/2-oxoacid ferredoxin oxidoreductase subunit beta: YBT1520_20055.
- 2-Oxoglutarate <=> Succinyl-CoA. 2-Oxoglutarate + CoA + NAD+ <=> Succinyl-CoA + CO2 + NADH + H+ (R08549, EC 1.2.1.105). Catalysed by 2-oxoglutarate dehydrogenase E1 component: sucA (YBT1520_07400); dihydrolipoyl dehydrogenase: acoL, YBT1520_21080, YBT1520_22140; 2-oxoglutarate dehydrogenase E2 component (dihydrolipoamide succinyltransferase): YBT1520_07395.
- L-Glutamate <=> 2-Oxoglutarate. 2 L-Glutamate + NADP+ <=> L-Glutamine + 2-Oxoglutarate + NADPH + H+ (R00114, EC 1.4.1.13). Catalysed by glutamate synthase (NADPH) large chain: YBT1520_02950.
- L-Glutamate <=> N-Acetyl-L-glutamate. Acetyl-CoA + L-Glutamate <=> CoA + N-Acetyl-L-glutamate (R00259, EC 2.3.1.1). Catalysed by glutamate N-acetyltransferase / amino-acid N-acetyltransferase: argJ (YBT1520_21975).
- N-Acetyl-L-glutamate <=> N-Acetyl-L-glutamate 5-phosphate. ATP + N-Acetyl-L-glutamate <=> ADP + N-Acetyl-L-glutamate 5-phosphate (R02649, EC 2.7.2.8). Catalysed by acetylglutamate kinase: YBT1520_21970.
- Links L-2,4-Diaminobutanoate and 1,3-Diaminopropane. L-2,4-Diaminobutanoate <=> 1,3-Diaminopropane + CO2 (R07650, EC 4.1.1.86). Catalysed by L-2,4-diaminobutyrate decarboxylase: YBT1520_30349.
- Uroporphyrinogen I <=> Coproporphyrinogen I. Uroporphyrinogen I <=> Coproporphyrinogen I + 4 CO2 (R04972, EC 4.1.1.37). Catalysed by uroporphyrinogen decarboxylase: hemE.
- Heme O <=> Heme A. Heme O + H2O + 2 Acceptor <=> Heme A + 2 Reduced acceptor (R07412, EC 1.17.99.9). Catalysed by heme a synthase: YBT1520_20965.
- Heme <=> 5-Oxo-delta-bilirubin. Heme + 5 Reduced acceptor + 4 Oxygen <=> 5-Oxo-delta-bilirubin + Fe2+ + Formaldehyde + 5 Acceptor + 4 H2O (R10468, EC 1.14.99.48). Catalysed by heme oxygenase (staphylobilin-producing): YBT1520_14770, YBT1520_23995.
- 3-Phospho-D-glycerate <=> 3-Phospho-D-glyceroyl phosphate. ATP + 3-Phospho-D-glycerate <=> ADP + 3-Phospho-D-glyceroyl phosphate (R01512, EC 2.7.2.3). Catalysed by phosphoglycerate kinase: pgk (YBT1520_27130).
- 3-Phospho-D-glycerate <=> 3-Phosphonooxypyruvate. 3-Phospho-D-glycerate + NAD+ <=> 3-Phosphonooxypyruvate + NADH + H+ (R01513, EC 1.1.1.95). Catalysed by D-3-phosphoglycerate dehydrogenase / 2-oxoglutarate reductase: YBT1520_13545.
- L-Serine <=> Pyruvate. L-Serine <=> Pyruvate + Ammonia (R00220, EC 4.3.1.17). Catalysed by L-serine dehydratase: YBT1520_17300, YBT1520_17305, YBT1520_22005, YBT1520_22010.
- O-Phospho-L-serine <=> 3-Phosphonooxypyruvate. O-Phospho-L-serine + 2-Oxoglutarate <=> 3-Phosphonooxypyruvate + L-Glutamate (R04173, EC 2.6.1.52). Catalysed by phosphoserine aminotransferase: YBT1520_13540.
- L-Cystathionine <=> L-Cysteine. L-Cystathionine + H2O <=> L-Cysteine + Ammonia + 2-Oxobutanoate (R01001, EC 4.4.1.1). Catalysed by cystathionine gamma-lyase / homocysteine desulfhydrase: YBT1520_23210.
- L-Cystathionine <=> L-Homocysteine. L-Cystathionine + H2O <=> L-Homocysteine + Ammonia + Pyruvate (R01286, EC 4.4.1.13). Catalysed by cysteine-S-conjugate beta-lyase: YBT1520_22625; cysteine-S-conjugate beta-lyase: YBT1520_25780.
- L-Homocysteine <=> L-Methionine. 5-Methyltetrahydrofolate + L-Homocysteine <=> Tetrahydrofolate + L-Methionine (R00946, EC 2.1.1.13). Catalysed by 5-methyltetrahydrofolate--homocysteine methyltransferase: YBT1520_22605; methionine synthase / methylenetetrahydrofolate reductase (NADH): YBT1520_22610.
- 2-(2'-Methylthio)ethylmalic acid <=> 3-(2'-Methylthio)ethylmalic acid (R08620, EC 4.2.1.170). Catalysed by 3-isopropylmalate/(R)-2-methylmalate dehydratase large subunit: YBT1520_08105.
- 2-Oxo-5-methylthiopentanoic acid <=> Homomethionine. 2-Oxo-5-methylthiopentanoic acid + L-Amino acid <=> Homomethionine + 2-Oxo acid (R08622, EC 2.6.1.-). Catalysed by branched-chain amino acid aminotransferase: YBT1520_08075, YBT1520_10080.
- L-Homocysteine <=> L-Methionine. 5-Methyltetrahydropteroyltri-L-glutamate + L-Homocysteine <=> Tetrahydropteroyltri-L-glutamate + L-Methionine (R04405, EC 2.1.1.14). Catalysed by 5-methyltetrahydropteroyltriglutamate--homocysteine methyltransferase: YBT1520_21255.
- 2-Phospho-D-glycerate <=> Phosphoenolpyruvate. 2-Phospho-D-glycerate <=> Phosphoenolpyruvate + H2O (R00658, EC 4.2.1.11). Catalysed by enolase 1/2/3: eno (YBT1520_27115).
- 2-Phospho-D-glycerate <=> 3-Phospho-D-glycerate (R01518, EC 5.4.2.11, 5.4.2.12). Catalysed by 2,3-bisphosphoglycerate-dependent phosphoglycerate mutase: YBT1520_09615, YBT1520_11170, gpmA (YBT1520_13240), YBT1520_19920, YBT1520_26450; 2,3-bisphosphoglycerate-independent phosphoglycerate mutase: YBT1520_27120.
- Ammonia <=> L-Glutamine. L-Glutamine + H2O <=> L-Glutamate + Ammonia (R00256, EC 3.5.1.2, 6.3.5.5). Catalysed by glutaminase: YBT1520_02800; carbamoyl-phosphate synthase large subunit: carB; carbamoyl-phosphate synthase small subunit: YBT1520_20645; phosphoribosylformylglycinamidine synthase subunit PurQ / glutaminase: YBT1520_02005.
- ATP + Glycerol <=> ADP + sn-Glycerol 3-phosphate (R00847, EC 2.7.1.30). Catalysed by glycerol kinase: glpK (YBT1520_05935).
- ATP + Glycerone <=> ADP + Glycerone phosphate (R01011, EC 2.7.1.29). Catalysed by triose/dihydroxyacetone kinase / FAD-AMP lyase (cyclizing): YBT1520_05610.
- Links D-Glyceraldehyde and D-Glycerate. D-Glyceraldehyde + NAD+ + H2O <=> D-Glycerate + NADH + H+ (R01752, EC 1.2.1.3). Catalysed by aldehyde dehydrogenase (NAD+): YBT1520_07520, YBT1520_15510, YBT1520_18880.
- Links Triacylglycerol and 1,2-Diacyl-sn-glycerol. Triacylglycerol + H2O <=> 1,2-Diacyl-sn-glycerol + Fatty acid (R02250, EC 3.1.1.3). Catalysed by triacylglycerol lipase: YBT1520_25675.
- Phosphatidate <=> CDP-diacylglycerol. CTP + Phosphatidate <=> Diphosphate + CDP-diacylglycerol (R01799, EC 2.7.7.41). Catalysed by phosphatidate cytidylyltransferase: YBT1520_20295.
- Phosphatidylcholine <=> 1,2-Diacyl-sn-glycerol. Phosphatidylcholine + H2O <=> 1,2-Diacyl-sn-glycerol + Choline phosphate (R01312, EC 3.1.4.3). Catalysed by phospholipase C: YBT1520_03735.
- Phosphatidylethanolamine <=> 1,2-Diacyl-sn-glycerol. Phosphatidylethanolamine + H2O <=> 1,2-Diacyl-sn-glycerol + Ethanolamine phosphate (R02052, EC 3.1.4.3). Catalysed by phospholipase C: YBT1520_03735.
- ADP <=> ATP. ATP + NDP <=> ADP + Nucleoside triphosphate (R00331, EC 2.7.4.6). Catalysed by nucleoside-diphosphate kinase: ndk (YBT1520_08680).
- L-Ornithine <=> L-Glutamate 5-semialdehyde. L-Ornithine + 2-Oxoglutarate <=> L-Glutamate 5-semialdehyde + L-Glutamate (R00667, EC 2.6.1.13). Catalysed by ornithine--oxo-acid transaminase: rocD (YBT1520_06535).
- L-Glutamate 5-semialdehyde <=> L-Glutamyl 5-phosphate. L-Glutamate 5-semialdehyde + Orthophosphate + NADP+ <=> L-Glutamyl 5-phosphate + NADPH + H+ (R03313, EC 1.2.1.41). Catalysed by glutamate-5-semialdehyde dehydrogenase: proA (YBT1520_14730).
- N-Acetyl-L-glutamate 5-semialdehyde <=> N-Acetyl-L-glutamate 5-phosphate. N-Acetyl-L-glutamate 5-semialdehyde + Orthophosphate + NADP+ <=> N-Acetyl-L-glutamate 5-phosphate + NADPH + H+ (R03443, EC 1.2.1.38). Catalysed by N-acetyl-gamma-glutamyl-phosphate reductase: argC (YBT1520_21980).
- S-Adenosylmethioninamine + Putrescine <=> Spermidine. S-Adenosylmethioninamine + Putrescine <=> 5'-Methylthioadenosine + Spermidine (R01920, EC 2.5.1.16). Catalysed by spermidine synthase: YBT1520_28655.
- sn-Glycerol 3-phosphate <=> Glycerone phosphate. sn-Glycerol 3-phosphate + NAD+ <=> Glycerone phosphate + NADH + H+ (R00842, EC 1.1.1.94). Catalysed by glycerol-3-phosphate dehydrogenase (NAD(P)+): gpsA (YBT1520_08630).
- sn-Glycerol 3-phosphate <=> Glycerone phosphate. sn-Glycerol 3-phosphate + NADP+ <=> Glycerone phosphate + NADPH + H+ (R00844, EC 1.1.1.94). Catalysed by glycerol-3-phosphate dehydrogenase (NAD(P)+): gpsA.
- 2-Polyprenyl-6-methoxy-1,4-benzoquinone <=> 2-Polyprenyl-3-methyl-6-methoxy-1,4-benzoquinone. 2-Polyprenyl-6-methoxy-1,4-benzoquinone + S-Adenosyl-L-methionine <=> 2-Polyprenyl-3-methyl-6-methoxy-1,4-benzoquinone + S-Adenosyl-L-homocysteine (R08774). Catalysed by demethylmenaquinone methyltransferase / 2-methoxy-6-polyprenyl-1,4-benzoquinol methylase: ubiE.
- D-Fructose 6-phosphate <=> D-Fructose 1,6-bisphosphate. ATP + D-Fructose 6-phosphate <=> ADP + D-Fructose 1,6-bisphosphate (R00756, EC 2.7.1.11). Catalysed by 6-phosphofructokinase 1: YBT1520_24295.
- D-Fructose 1,6-bisphosphate <=> Glycerone phosphate + D-Glyceraldehyde 3-phosphate (R01068, EC 4.1.2.13). Catalysed by fructose-bisphosphate aldolase, class II: YBT1520_28445.
- D-Glyceraldehyde 3-phosphate <=> Glycerone phosphate (R01015, EC 5.3.1.1). Catalysed by triosephosphate isomerase (TIM): tpiA (YBT1520_27125).
- D-Glyceraldehyde 3-phosphate <=> 3-Phospho-D-glyceroyl phosphate. D-Glyceraldehyde 3-phosphate + Orthophosphate + NAD+ <=> 3-Phospho-D-glyceroyl phosphate + NADH + H+ (R01061, EC 1.2.1.12). Catalysed by glyceraldehyde 3-phosphate dehydrogenase (phosphorylating): YBT1520_27135.
- D-Glyceraldehyde 3-phosphate + D-Fructose 6-phosphate <=> D-Erythrose 4-phosphate + D-Xylulose 5-phosphate. D-Fructose 6-phosphate + D-Glyceraldehyde 3-phosphate <=> D-Erythrose 4-phosphate + D-Xylulose 5-phosphate (R01067, EC 2.2.1.1). Catalysed by transketolase: YBT1520_19630.
- D-Glyceraldehyde 3-phosphate + Sedoheptulose 7-phosphate <=> D-Xylulose 5-phosphate + D-Ribose 5-phosphate. Sedoheptulose 7-phosphate + D-Glyceraldehyde 3-phosphate <=> D-Ribose 5-phosphate + D-Xylulose 5-phosphate (R01641, EC 2.2.1.1). Catalysed by transketolase: YBT1520_19630.
- D-Fructose 6-phosphate <=> D-Fructose 1,6-bisphosphate. D-Fructose 1,6-bisphosphate + H2O <=> D-Fructose 6-phosphate + Orthophosphate (R00762, EC 3.1.3.11). Catalysed by fructose-1,6-bisphosphatase II: YBT1520_26410, glpX (YBT1520_28430).
- 2-Oxoadipate <=> Glutaryl-CoA. 2-Oxoadipate + CoA + NAD+ <=> Glutaryl-CoA + CO2 + NADH + H+ (R01933, EC 1.2.1.-). Catalysed by dihydrolipoyl dehydrogenase: acoL, YBT1520_21080, YBT1520_22140; 2-oxoglutarate dehydrogenase E2 component (dihydrolipoamide succinyltransferase): YBT1520_07395.
- Indole <=> L-Tryptophan. L-Serine + Indole <=> L-Tryptophan + H2O (R00674, EC 4.2.1.20). Catalysed by tryptophan synthase alpha chain: trpA.
- S-Adenosyl-L-methionine <=> S-Adenosylmethioninamine. S-Adenosyl-L-methionine + H+ <=> S-Adenosylmethioninamine + CO2 (R00178, EC 4.1.1.50). Catalysed by S-adenosylmethionine decarboxylase: YBT1520_24210.
- L-Arginine <=> Urea + L-Ornithine. L-Arginine + H2O <=> L-Ornithine + Urea (R00551, EC 3.5.3.1). Catalysed by arginase: YBT1520_00750.
- L-Arginine <=> L-Citrulline. L-Arginine + H2O <=> L-Citrulline + Ammonia (R00552, EC 3.5.3.6). Catalysed by arginine deiminase: YBT1520_02420.
- Agmatine <=> Putrescine. Agmatine + H2O <=> Putrescine + Urea (R01157, EC 3.5.3.11). Catalysed by agmatinase: YBT1520_28650.
- Isocitrate <=> Oxalosuccinate. Isocitrate + NADP+ <=> Oxalosuccinate + NADPH + H+ (R01899, EC 1.1.1.42). Catalysed by isocitrate dehydrogenase: YBT1520_24265.
- Oxalosuccinate <=> 2-Oxoglutarate. Oxalosuccinate <=> 2-Oxoglutarate + CO2 (R00268, EC 1.1.1.42). Catalysed by isocitrate dehydrogenase: YBT1520_24265.
- (S)-Malate <=> Oxaloacetate. (S)-Malate + Quinone <=> Oxaloacetate + Hydroquinone (R00361, EC 1.1.5.4). Catalysed by malate dehydrogenase (quinone): YBT1520_14825.
- (S)-Malate <=> Fumarate. (S)-Malate <=> Fumarate + H2O (R01082, EC 4.2.1.2). Catalysed by fumarate hydratase, class I: YBT1520_02730; fumarate hydratase, class II: fumC (YBT1520_09735).
- D-Glucose 1-phosphate <=> alpha-D-Glucose 6-phosphate (R00959, EC 5.4.2.2). Catalysed by phosphoglucomutase: YBT1520_25855.
- alpha-D-Glucose 6-phosphate <=> beta-D-Glucose 6-phosphate (R02739, EC 5.3.1.9). Catalysed by glucose-6-phosphate isomerase: pgi (YBT1520_25740).
- beta-D-Glucose 6-phosphate <=> D-Glucono-1,5-lactone 6-phosphate. beta-D-Glucose 6-phosphate + NADP+ <=> D-Glucono-1,5-lactone 6-phosphate + NADPH + H+ (R02736, EC 1.1.1.363, 1.1.1.49). Catalysed by glucose-6-phosphate 1-dehydrogenase: YBT1520_17910.
- 6-Phospho-D-gluconate <=> D-Ribulose 5-phosphate. 6-Phospho-D-gluconate + NADP+ <=> D-Ribulose 5-phosphate + CO2 + NADPH + H+ (R01528, EC 1.1.1.44). Catalysed by 6-phosphogluconate dehydrogenase: YBT1520_12290.
- 6-Phospho-D-gluconate <=> D-Ribulose 5-phosphate. 6-Phospho-D-gluconate + NAD+ <=> D-Ribulose 5-phosphate + CO2 + NADH + H+ (R10221, EC 1.1.1.343). Catalysed by 6-phosphogluconate dehydrogenase: YBT1520_12290.
- beta-D-Glucose 6-phosphate <=> D-Glucono-1,5-lactone 6-phosphate. beta-D-Glucose 6-phosphate + NAD+ <=> D-Glucono-1,5-lactone 6-phosphate + NADH + H+ (R10907, EC 1.1.1.363). Catalysed by glucose-6-phosphate 1-dehydrogenase: YBT1520_17910.
- alpha-D-Glucose 6-phosphate <=> beta-D-Fructose 6-phosphate (R02740, EC 5.3.1.9). Catalysed by glucose-6-phosphate isomerase: pgi.
- alpha-D-Glucose 6-phosphate <=> D-Fructose 6-phosphate (R13199, EC 5.3.1.9). Catalysed by glucose-6-phosphate isomerase: pgi.
- D-Glucose 1-phosphate <=> D-Glucose 6-phosphate (R08639, EC 5.4.2.2). Catalysed by phosphoglucomutase: YBT1520_25855.
- D-Glucose 6-phosphate <=> D-Glucose. ATP + D-Glucose <=> ADP + D-Glucose 6-phosphate (R00299, EC 2.7.1.2). Catalysed by glucokinase: YBT1520_22660.
- D-Gluconic acid <=> 6-Phospho-D-gluconate. ATP + D-Gluconic acid <=> ADP + 6-Phospho-D-gluconate (R01737, EC 2.7.1.12). Catalysed by gluconokinase: YBT1520_12280.
- D-Glucose 6-phosphate <=> D-Fructose 6-phosphate (R00771, EC 5.3.1.9). Catalysed by glucose-6-phosphate isomerase: pgi.
- 1D-myo-Inositol 3-phosphate <=> myo-Inositol. 1D-myo-Inositol 3-phosphate + H2O <=> myo-Inositol + Orthophosphate (R01187, EC 3.1.3.25). Catalysed by myo-inositol-1(or 4)-monophosphatase: YBT1520_21025.
- Starch <=> D-Glucose 1-phosphate. Starch + Orthophosphate <=> Amylose + D-Glucose 1-phosphate (R02111, EC 2.4.1.1). Catalysed by glycogen phosphorylase: YBT1520_25685; pullulanase: YBT1520_16085, YBT1520_24850.
- Starch <=> Maltose + Dextrin. Starch <=> Dextrin + Maltose (R02112, EC 3.2.1.1, 3.2.1.133). Catalysed by alpha-amylase: YBT1520_18375; cyclomaltodextrinase / maltogenic alpha-amylase / neopullulanase: YBT1520_21310.
- Maltodextrin <=> Maltose. Maltodextrin + H2O <=> Maltose (R11262, EC 3.2.1.1, 3.2.1.133). Catalysed by alpha-amylase: YBT1520_18375; cyclomaltodextrinase / maltogenic alpha-amylase / neopullulanase: YBT1520_21310.
- L-Homoserine <=> O-Succinyl-L-homoserine. Succinyl-CoA + L-Homoserine <=> CoA + O-Succinyl-L-homoserine (R01777, EC 2.3.1.46). Catalysed by homoserine O-acetyltransferase/O-succinyltransferase: YBT1520_24990; homoserine O-succinyltransferase/O-acetyltransferase: YBT1520_28825.
- Succinate <=> Succinyl-CoA. ATP + Succinate + CoA <=> ADP + Orthophosphate + Succinyl-CoA (R00405, EC 6.2.1.5). Catalysed by succinyl-CoA synthetase alpha subunit: YBT1520_20370; succinyl-CoA synthetase beta subunit: sucC (YBT1520_20375).
- Succinate <=> Fumarate. Quinone + Succinate <=> Hydroquinone + Fumarate (R02164, EC 1.3.5.1). Catalysed by succinate dehydrogenase flavoprotein subunit: sdhA (YBT1520_23860); succinate dehydrogenase iron-sulfur subunit: sdhB (YBT1520_23855); succinate dehydrogenase cytochrome b subunit: YBT1520_23865.
- Succinate <=> Succinyl-CoA. Succinyl-CoA + Acetate <=> Acetyl-CoA + Succinate (R10343, EC 2.8.3.18). Catalysed by succinyl-CoA:acetate CoA-transferase: YBT1520_10150.
- Penicillin <=> 6-Aminopenicillanate. Penicillin + H2O <=> Carboxylate + 6-Aminopenicillanate (R02170, EC 3.5.1.11). Catalysed by penicillin V amidase: YBT1520_05825.
- Penicillin <=> Penicilloic acid. Penicillin + H2O <=> Penicilloic acid (R06363, EC 3.5.2.6). Catalysed by beta-lactamase class A: YBT1520_13390, YBT1520_13680, YBT1520_17185.
- Aminofructose 6-phosphate <=> Iminoerythrose 4-phosphate. Aminofructose 6-phosphate + D-Ribose 5-phosphate <=> Iminoerythrose 4-phosphate + Sedoheptulose 7-phosphate (R06590, EC 2.2.1.1). Catalysed by transketolase: YBT1520_19630.
- AMP <=> ADP. ATP + AMP <=> 2 ADP (R00127, EC 2.7.4.3). Catalysed by adenylate kinase: adk (YBT1520_00640).
- IMP <=> 1-(5'-Phosphoribosyl)-5-formamido-4-imidazolecarboxamide. IMP + H2O <=> 1-(5'-Phosphoribosyl)-5-formamido-4-imidazolecarboxamide (R01127, EC 3.5.4.10). Catalysed by phosphoribosylaminoimidazolecarboxamide formyltransferase / IMP cyclohydrolase: purH (YBT1520_02030).
- IMP <=> Xanthosine 5'-phosphate. IMP + NAD+ + H2O <=> Xanthosine 5'-phosphate + NADH + H+ (R01130, EC 1.1.1.205). Catalysed by IMP dehydrogenase: YBT1520_00040.
- Xanthosine 5'-phosphate <=> Xanthine. Xanthosine 5'-phosphate + Diphosphate <=> Xanthine + 5-Phospho-alpha-D-ribose 1-diphosphate (R02142, EC 2.4.2.22, 2.4.2.8). Catalysed by hypoxanthine phosphoribosyltransferase: YBT1520_25420; xanthine phosphoribosyltransferase: YBT1520_08960.
- Xanthosine 5'-phosphate <=> Xanthosine. Xanthosine 5'-phosphate + H2O <=> Xanthosine + Orthophosphate (R02719, EC 3.1.3.5). Catalysed by 5'-nucleotidase: YBT1520_19655, YBT1520_21825, YBT1520_26480; 5'-nucleotidase / UDP-sugar diphosphatase: YBT1520_13990.
- Xanthosine <=> Xanthine. Xanthosine + Orthophosphate <=> Xanthine + alpha-D-Ribose 1-phosphate (R02297, EC 2.4.2.1). Catalysed by purine-nucleoside phosphorylase: deoD (YBT1520_08420).
- L-Asparagine <=> L-Aspartate. ATP + L-Aspartate + Ammonia <=> AMP + Diphosphate + L-Asparagine (R00483, EC 6.3.1.1). Catalysed by aspartate--ammonia ligase: YBT1520_09915.
- L-Asparagine <=> L-Aspartate. L-Asparagine + H2O <=> L-Aspartate + Ammonia (R00485, EC 3.5.1.1). Catalysed by L-asparaginase: YBT1520_08580.
- Sulfate <=> Adenylyl sulfate. ATP + Sulfate <=> Diphosphate + Adenylyl sulfate (R00529, EC 2.7.7.4). Catalysed by sulfate adenylyltransferase: sat (YBT1520_08205).
- L-Asparagine <=> L-Aspartate. ATP + L-Aspartate + L-Glutamine + H2O <=> AMP + Diphosphate + L-Asparagine + L-Glutamate (R00578, EC 6.3.5.4). Catalysed by asparagine synthase (glutamine-hydrolysing): YBT1520_06550, YBT1520_09650, YBT1520_12180, YBT1520_17330, YBT1520_30629.
- (S)-Lactate <=> Pyruvate. (S)-Lactate + NAD+ <=> Pyruvate + NADH + H+ (R00703, EC 1.1.1.27). Catalysed by L-lactate dehydrogenase: ldh (YBT1520_10405), ldh (YBT1520_25715), ldh (YBT1520_26575).
- Ethanol <=> Acetaldehyde. Ethanol + NAD+ <=> Acetaldehyde + NADH + H+ (R00754, EC 1.1.1.1). Catalysed by alcohol dehydrogenase: YBT1520_18460; S-(hydroxymethyl)glutathione dehydrogenase / alcohol dehydrogenase: YBT1520_14035; acetaldehyde dehydrogenase / alcohol dehydrogenase: YBT1520_23205; alcohol dehydrogenase, propanol-preferring: YBT1520_12265.
- 5-Phosphoribosylamine <=> 5-Phospho-alpha-D-ribose 1-diphosphate. 5-Phosphoribosylamine + Diphosphate + L-Glutamate <=> L-Glutamine + 5-Phospho-alpha-D-ribose 1-diphosphate + H2O (R01072, EC 2.4.2.14). Catalysed by amidophosphoribosyltransferase: YBT1520_02015.
- L-Leucine <=> 4-Methyl-2-oxopentanoate. L-Leucine + H2O + NAD+ <=> 4-Methyl-2-oxopentanoate + Ammonia + NADH + H+ (R01088, EC 1.4.1.9). Catalysed by leucine dehydrogenase: YBT1520_22150.
- L-Leucine <=> 4-Methyl-2-oxopentanoate. L-Leucine + 2-Oxoglutarate <=> 4-Methyl-2-oxopentanoate + L-Glutamate (R01090, EC 2.6.1.42). Catalysed by branched-chain amino acid aminotransferase: YBT1520_08075, YBT1520_10080.
- beta-D-Glucose <=> beta-D-Glucose 6-phosphate. ATP + beta-D-Glucose <=> ADP + beta-D-Glucose 6-phosphate (R01600, EC 2.7.1.2). Catalysed by glucokinase: YBT1520_22660.
- Apo-[acyl-carrier protein] <=> Acyl-carrier protein. CoA + Apo-[acyl-carrier protein] <=> Adenosine 3',5'-bisphosphate + Acyl-carrier protein (R01625, EC 2.7.8.7). Catalysed by holo-[acyl-carrier protein] synthase: acpS (YBT1520_01175).
- alpha-D-Glucose <=> alpha-D-Glucose 6-phosphate. ATP + alpha-D-Glucose <=> ADP + alpha-D-Glucose 6-phosphate (R01786, EC 2.7.1.2). Catalysed by glucokinase: YBT1520_22660.
- N6-Acetyl-LL-2,6-diaminoheptanedioate <=> LL-2,6-Diaminoheptanedioate. N6-Acetyl-LL-2,6-diaminoheptanedioate + H2O <=> Acetate + LL-2,6-Diaminoheptanedioate (R02733, EC 3.5.1.47). Catalysed by N-acetyldiaminopimelate deacetylase: YBT1520_21135.
- (R,R)-Butane-2,3-diol <=> (R)-Acetoin. (R,R)-Butane-2,3-diol + NAD+ <=> (R)-Acetoin + NADH + H+ (R02946, EC 1.1.1.4). Catalysed by (R,R)-butanediol dehydrogenase / meso-butanediol dehydrogenase / diacetyl reductase: YBT1520_03715.
- Links (S)-2-Methylbutanoyl-CoA and CoA. (S)-2-Methylbutanoyl-CoA + Enzyme N6-(dihydrolipoyl)lysine <=> CoA + [Dihydrolipoyllysine-residue (2-methylpropanoyl)transferase] S-(2-methylbutanoyl)dihydrolipoyllysine (R03174, EC 2.3.1.168). Catalysed by 2-oxoisovalerate dehydrogenase E2 component (dihydrolipoyl transacylase): YBT1520_22120.
- 5'-Phosphoribosylglycinamide <=> 5'-Phosphoribosyl-N-formylglycinamide. 10-Formyltetrahydrofolate + 5'-Phosphoribosylglycinamide <=> Tetrahydrofolate + 5'-Phosphoribosyl-N-formylglycinamide (R04325, EC 2.1.2.2). Catalysed by phosphoribosylglycinamide formyltransferase 1: purN (YBT1520_02025).
- 5'-Phosphoribosyl-N-formylglycinamide <=> 2-(Formamido)-N1-(5'-phosphoribosyl)acetamidine. ATP + 5'-Phosphoribosyl-N-formylglycinamide + L-Glutamine + H2O <=> ADP + Orthophosphate + 2-(Formamido)-N1-(5'-phosphoribosyl)acetamidine + L-Glutamate (R04463, EC 6.3.5.3). Catalysed by phosphoribosylformylglycinamidine synthase subunit PurQ / glutaminase: YBT1520_02005.
- 1-(5'-Phosphoribosyl)-5-amino-4-(N-succinocarboxamide)-imidazole <=> 1-(5'-Phosphoribosyl)-5-amino-4-imidazolecarboxamide. 1-(5'-Phosphoribosyl)-5-amino-4-(N-succinocarboxamide)-imidazole <=> Fumarate + 1-(5'-Phosphoribosyl)-5-amino-4-imidazolecarboxamide (R04559, EC 4.3.2.2). Catalysed by adenylosuccinate lyase: YBT1520_01990.
- 1-(5'-Phosphoribosyl)-5-amino-4-imidazolecarboxamide <=> 1-(5'-Phosphoribosyl)-5-formamido-4-imidazolecarboxamide. 10-Formyltetrahydrofolate + 1-(5'-Phosphoribosyl)-5-amino-4-imidazolecarboxamide <=> Tetrahydrofolate + 1-(5'-Phosphoribosyl)-5-formamido-4-imidazolecarboxamide (R04560, EC 2.1.2.3). Catalysed by phosphoribosylaminoimidazolecarboxamide formyltransferase / IMP cyclohydrolase: purH.
- 2-Octaprenyl-6-methoxy-1,4-benzoquinone <=> 2-Octaprenyl-3-methyl-6-methoxy-1,4-benzoquinone. 2-Octaprenyl-6-methoxy-1,4-benzoquinone + S-Adenosyl-L-methionine <=> 2-Octaprenyl-3-methyl-6-methoxy-1,4-benzoquinone + S-Adenosyl-L-homocysteine (R04990). Catalysed by demethylmenaquinone methyltransferase / 2-methoxy-6-polyprenyl-1,4-benzoquinol methylase: ubiE.
- meso-2,3-Butanediol <=> (S)-Acetoin. meso-2,3-Butanediol + NAD+ <=> (S)-Acetoin + NADH + H+ (R10504, EC 1.1.1.-). Catalysed by (R,R)-butanediol dehydrogenase / meso-butanediol dehydrogenase / diacetyl reductase: YBT1520_03715.
- UDP-glucose <=> D-Glucose 1-phosphate. UTP + D-Glucose 1-phosphate <=> Diphosphate + UDP-glucose (R00289, EC 2.7.7.9). Catalysed by UTP--glucose-1-phosphate uridylyltransferase: YBT1520_25850, YBT1520_28100.
- Sucrose <=> D-Fructose. Sucrose + H2O <=> D-Fructose + D-Glucose (R00801, EC 3.2.1.20). Catalysed by alpha-glucosidase: YBT1520_02455.
- (S)-3-Methyl-2-oxopentanoic acid + Enzyme N6-(lipoyl)lysine <=> [Dihydrolipoyllysine-residue (2-methylpropanoyl)transferase] S-(2-methylbutanoyl)dihydrolipoyllysine + CO2 (R04225, EC 1.2.4.4). Catalysed by 2-oxoisovalerate dehydrogenase E1 component subunit beta: YBT1520_22130.
- Enzyme N6-(dihydrolipoyl)lysine + NAD+ <=> Enzyme N6-(lipoyl)lysine + NADH + H+ (R07618, EC 1.8.1.4). Catalysed by dihydrolipoyl dehydrogenase: acoL, YBT1520_21080, YBT1520_22140.
- Sinigrin-6-phosphate + H2O <=> Allyl isothiocyanate + Sulfate + D-Glucose 6-phosphate (R13792, EC 3.2.1.86). Catalysed by 6-phospho-beta-glucosidase: YBT1520_19990, YBT1520_31249.

## Other genes on the map
- YBT1520_10695: siderophore biosynthesis protein [K24108; EC 6.3.2.-]
- YBT1520_10700: petrobactin biosynthesis protein AsbB [K24109; EC 6.3.2.-]

## Modules complete in this genome
- Lysine biosynthesis, DAP aminotransferase pathway, aspartate => lysine (M00527)
- Valine/isoleucine biosynthesis, pyruvate => valine / 2-oxobutanoate => isoleucine (M00019)
- Cysteine biosynthesis, serine => cysteine (M00021)
- Shikimate pathway, phosphoenolpyruvate + erythrose-4P => chorismate (M00022)
- Tryptophan biosynthesis, chorismate => tryptophan (M00023)
- Riboflavin biosynthesis, plants and bacteria, GTP => riboflavin/FMN/FAD (M00125)
- C10-C20 isoprenoid biosynthesis, bacteria (M00364)
- Histidine biosynthesis, PRPP => histidine (M00026)
- Menaquinone biosynthesis, chorismate (+ polyprenyl-PP) => menaquinol (M00116)
- Pantothenate biosynthesis, valine/L-aspartate => pantothenate (M00119)
- Threonine biosynthesis, aspartate => homoserine => threonine (M00018)
- C5 isoprenoid biosynthesis, non-mevalonate pathway (M00096)
- Leucine biosynthesis, 2-oxoisovalerate => 2-oxoisocaproate (M00432)
- dTDP-L-Rha biosynthesis, Glc-1P => dTDP-L-Rha (M00793)
- Petrobactin biosynthesis, spermidine => petrobactin (M01060)
